Glycerophospholipid metabolism in Lachnobacterium bovis NK4B19
Subsystem of AGORA2 Lachnobacterium bovis NK4B19, a genome-scale metabolic model of Lachnobacterium bovis NK4B19, version 2.01. It holds 124 reactions and 13 genes.
Reactions are grouped by the subsystem they have in other AGORA2 strains.

1. 14-methyl-hexa-decanoyl-ACP[acyl-carrier-protein] transferase (AIHPDCOATA), EC 2.3.1.180
   14-methyl-hexa-decanoyl-ACP + CoA <-> acyl carrier protein + fa12coa,Anteiso-C17:0 CoA Anteisoheptadecanoyl-CoA  (cytoplasm)
   Genes: G620_RS0107780

2. 2-methylbutanoyl-CoA[acyl-carrier-protein] transferase (2MBCOATA), EC 2.3.1.180
   2-methylbutanoyl-CoA(4-) + acyl carrier protein <-> 2-methylbutanoyl-ACP,2-methylbutyryl-ACP + CoA  (cytoplasm)
   Genes: G620_RS0107780

3. 12-methyl-tetra-decanoyl-ACP[acyl-carrier-protein] transferase (AIPDCOATA), EC 2.3.1.180
   12-methyl-tetra-decanoyl-ACP + CoA <-> acyl carrier protein + fa4coa,Anteiso-C15:0 CoA Anteisopentadecanoyl-CoA  (cytoplasm)
   Genes: G620_RS0107780

4. 2-methylpropionyl-CoA[acyl-carrier-protein] transferase (IBCOATA), EC 2.3.1.180
   acyl carrier protein + isobutyryl-CoA(4-) <-> 2-methylpropionyl-ACP,isobutyryl-ACP + CoA  (cytoplasm)
   Genes: G620_RS0107780

5. 14-methyl-pentadecanoyl-ACP[acyl-carrier-protein] transferase (IHDCOATA), EC 2.3.1.180
   14-methyl-pentadecanoyl-ACP + CoA <-> acyl carrier protein + fa6coa,Iso-C16:0 CoA Isohexadecanoyl-CoA  (cytoplasm)
   Genes: G620_RS0107780

6. 15-methyl-hexa-decanoyl-ACP[acyl-carrier-protein] transferase (IHPDCOATA), EC 2.3.1.180
   15-methyl-hexa-decanoyl-ACP + CoA <-> acyl carrier protein + fa11coa, Iso-C17:0 CoA Isoheptadecanoyl-CoA  (cytoplasm)
   Genes: G620_RS0107780

7. 13-methyl-tetra-decanoyl-ACP[acyl-carrier-protein] transferase (IPDCOATA), EC 2.3.1.180
   13-methyl-tetra-decanoyl-ACP + CoA <-> acyl carrier protein + fa3coa,Iso-C15:0 CoA Isopentadecanoyl-CoA  (cytoplasm)
   Genes: G620_RS0107780

8. 12-methyl-tridecanoyl-ACP[acyl-carrier-protein] transferase (ITDCOATA), EC 2.3.1.180
   12-methyl-tridecanoyl-ACP + CoA <-> acyl carrier protein + fa1coa,Iso-C14:0 CoA Isotetradecanoyl-CoA  (cytoplasm)
   Genes: G620_RS0107780

9. 3-methylbutanoyl-CoA[acyl-carrier-protein] transferase (IVCOATA), EC 2.3.1.180
   acyl carrier protein + Isovaleryl-CoA <-> 3-methylbutanoyl-ACP,isovaleryl-ACP + CoA  (cytoplasm)
   Genes: G620_RS0107780

10. hexadecanoyl-ACP[acyl-carrier-protein] transferase (PMTCOATA), EC 2.3.1.180
   CoA + Palmitoyl-ACP (n-C16:0ACP) <-> acyl carrier protein + Palmitoyl-CoA (n-C16:0CoA)  (cytoplasm)
   Genes: G620_RS0107780

11. stearyl-ACP[acyl-carrier-protein] transferase (STCOATA), EC 2.3.1.180
   CoA + Octadecanoyl-ACP (n-C18:0ACP) <-> acyl carrier protein + Stearoyl-CoA (n-C18:0CoA)  (cytoplasm)
   Genes: G620_RS0107780

12. tetradecanoyl-ACP[acyl-carrier-protein] transferase (TDCOATA), EC 2.3.1.180
   CoA + Myristoyl-ACP (n-C14:0ACP) <-> acyl carrier protein + Tetradecanoyl-CoA (n-C14:0CoA)  (cytoplasm)
   Genes: G620_RS0107780

13. myristoyl-1-acylglycerol-3-phosphate O-acyltransferase (ACOAAGPAT140), EC 2.3.1.51
   1-tetradecanoyl-sn-glycerol 3-phosphate + Tetradecanoyl-CoA (n-C14:0CoA) -> CoA + 1,2-ditetradecanoyl-sn-glycerol 3-phosphate  (cytoplasm)
   Genes: G620_RS0103765 or G620_RS0107550

14. CDP-diacylglycerol synthetase (n-C14:0) (DASYN140), EC 2.7.7.41
   CTP + H+ + 1,2-ditetradecanoyl-sn-glycerol 3-phosphate -> CDP-1,2-ditetradecanoylglycerol + Diphosphate  (cytoplasm)
   Genes: G620_RS0101635

15. Phosphatidylglycerol synthase (n-C14:0) (PGSA140), EC 2.7.8.5
   CDP-1,2-ditetradecanoylglycerol + Glycerol 3-phosphate -> CMP + H+ + Phosphatidylglycerophosphate (ditetradecanoyl, n-C14:0)  (cytoplasm)
   Genes: G620_RS0102005

16. phosphatidylglycerol phosphate phosphatase (n-C14:0) (PGPP140), EC 3.1.3.27
   H2O + Phosphatidylglycerophosphate (ditetradecanoyl, n-C14:0) -> Phosphatidylglycerol (ditetradecanoyl, n-C14:0) + phosphate  (cytoplasm)
   Genes: G620_RS0108580

17. myristoyl-cardiolipin synthase (CLPNS140), EC 2.7.8.-
   2 Phosphatidylglycerol (ditetradecanoyl, n-C14:0) <-> cardiolipin (tetratetradecanoyl, n-C14:0) + Glycerol  (cytoplasm)
   Genes: G620_RS0101765

18. palmitoyl-cardiolipin synthase (CLPNS160), EC 2.7.8.-
   2 Phosphatidylglycerol (dihexadecanoyl, n-C16:0) <-> cardiolipin (tetrahexadecanoyl, n-C16:0) + Glycerol  (cytoplasm)
   Genes: G620_RS0101765

19. stearoyl-cardiolipin synthase (CLPNS180), EC 2.7.8.-
   2 Phosphatidylglycerol (dioctadecanoyl, n-C18:0) <-> cardiolipin (tetraoctadecanoyl, n-C18:0) + Glycerol  (cytoplasm)
   Genes: G620_RS0101765

20. anteisopentadecanoyl-cardiolipin synthase (CLPNSAI15), EC 2.7.8.-
   2 Phosphatidylglycerol (12-methyl-tetradecanoyl, anteiso-C15) <-> cardiolipin (12-methyl-tetradecanoyl, anteiso-C15) + Glycerol  (cytoplasm)
   Genes: G620_RS0101765

21. anteisoheptadecanoyl-cardiolipin synthase (CLPNSAI17), EC 2.7.8.-
   2 Phosphatidylglycerol (14-methyl-hexadecanoyl, anteiso-C17) <-> cardiolipin (14-methyl-hexadecanoyl, anteiso-C17) + Glycerol  (cytoplasm)
   Genes: G620_RS0101765

22. isotetradecanoyl-cardiolipin synthase (CLPNSI14), EC 2.7.8.-
   2 Phosphatidylglycerol (12-methyltridecanoyl, iso-C14) <-> cardiolipin (12-methyl-tridecanoyl, iso-C14) + Glycerol  (cytoplasm)
   Genes: G620_RS0101765

23. isopentadecanoyl-cardiolipin synthase (CLPNSI15), EC 2.7.8.-
   2 Phosphatidylglycerol (13-methyltetradecanoyl, iso-C15) <-> cardiolipin (13-methyl-tetradecanoyl, iso-C15) + Glycerol  (cytoplasm)
   Genes: G620_RS0101765

24. isohexadecanoyl-cardiolipin synthase (CLPNSI16), EC 2.7.8.-
   2 Phosphatidylglycerol (14-methylpentadecanoyl, iso-C16) <-> cardiolipin (14-methyl-pentadecanoyl, iso-C16) + Glycerol  (cytoplasm)
   Genes: G620_RS0101765

25. isoheptadecanoyl-cardiolipin synthase (CLPNSI17), EC 2.7.8.-
   2 Phosphatidylglycerol (15-methyl-hexadecanoyl, iso-C17) <-> cardiolipin (15-methyl-hexadecanoyl, iso-C17) + Glycerol  (cytoplasm)
   Genes: G620_RS0101765

26. Glycerol Kinase (GLYK), EC 2.7.1.30
   ATP + Glycerol -> ADP + Glycerol 3-phosphate + H+  (cytoplasm)
   Genes: G620_RS0103255

27. glycerol-3-phosphate acyltransferase (C12:0) (G3PAT120), EC 2.3.1.15
   Dodecanoyl-ACP (n-C12:0ACP) + Glycerol 3-phosphate -> 1-acyl-sn-glycerol 3-phosphate(2-) + acyl carrier protein  (cytoplasm)
   Genes: G620_RS0102970 and G620_RS0102855

28. 1-tetradecanoyl-sn-glycerol 3-phosphate O-acyltransferase (n-C12:0) (AGPAT120), EC 2.3.1.51
   1-acyl-sn-glycerol 3-phosphate(2-) + Dodecanoyl-ACP (n-C12:0ACP) -> acyl carrier protein + 1,2-didodecanoyl-sn-glycerol 3-phosphate  (cytoplasm)
   Genes: G620_RS0107550 or G620_RS0103765

29. CDP-diacylglycerol synthetase (n-C12:0) (DASYN120), EC 2.7.7.41
   CTP + H+ + 1,2-didodecanoyl-sn-glycerol 3-phosphate -> CDP-1,2-didodecanoylglycerol + Diphosphate  (cytoplasm)
   Genes: G620_RS0101635

30. Phosphatidylglycerol synthase (n-C12:0) (PGSA120), EC 2.7.8.5
   CDP-1,2-didodecanoylglycerol + Glycerol 3-phosphate -> CMP + H+ + Phosphatidylglycerophosphate (didodecanoyl, n-C12:0)  (cytoplasm)
   Genes: G620_RS0102005

31. phosphatidylglycerol phosphate phosphatase (n-C14:0) (PGPP120), EC 3.1.3.27
   H2O + Phosphatidylglycerophosphate (didodecanoyl, n-C12:0) -> Phosphatidylglycerol (didodecanoyl, n-C12:0) + phosphate  (cytoplasm)
   Genes: G620_RS0108580

32. Phosphatidylserine syntase (n-C12:0) (PSSA120), EC 2.7.8.8
   CDP-1,2-didodecanoylglycerol + L-serine -> CMP + H+ + phosphatidylserine (didodecanoyl, n-C12:0)  (cytoplasm)
   Genes: G620_RS0106750

33. Phosphatidylserine decarboxylase (n-C12:0) (PSD120), EC 4.1.1.65
   H+ + phosphatidylserine (didodecanoyl, n-C12:0) -> CO2 + phosphatidylethanolamine (didodecanoyl, n-C12:0)  (cytoplasm)
   Genes: G620_RS0106755

34. glycerol-3-phosphate acyltransferase (C14:0) (G3PAT140), EC 2.3.1.15
   Glycerol 3-phosphate + Myristoyl-ACP (n-C14:0ACP) -> 1-tetradecanoyl-sn-glycerol 3-phosphate + acyl carrier protein  (cytoplasm)
   Genes: G620_RS0102970 and G620_RS0102855

35. 1-tetradecanoyl-sn-glycerol 3-phosphate O-acyltransferase (n-C14:0) (AGPAT140), EC 2.3.1.51
   1-tetradecanoyl-sn-glycerol 3-phosphate + Myristoyl-ACP (n-C14:0ACP) -> acyl carrier protein + 1,2-ditetradecanoyl-sn-glycerol 3-phosphate  (cytoplasm)
   Genes: G620_RS0103765 or G620_RS0107550

36. glycerol-3-phosphate acyltransferase (C14:1) (G3PAT141), EC 2.3.1.15
   Glycerol 3-phosphate + cis-tetradec-7-enoyl-[acyl-carrier protein] (n-C14:1) -> 1-tetradec-7-enoyl-sn-glycerol 3-phosphate + acyl carrier protein  (cytoplasm)
   Genes: G620_RS0102855 and G620_RS0102970

37. 1-tetradec-7-enoyl-sn-glycerol 3-phosphate O-acyltransferase (n-C14:1) (AGPAT141), EC 2.3.1.51
   1-tetradec-7-enoyl-sn-glycerol 3-phosphate + cis-tetradec-7-enoyl-[acyl-carrier protein] (n-C14:1) -> acyl carrier protein + 1,2-ditetradec-7-enoyl-sn-glycerol 3-phosphate  (cytoplasm)
   Genes: G620_RS0103765 or G620_RS0107550

38. CDP-diacylglycerol synthetase (n-C14:1) (DASYN141), EC 2.7.7.41
   CTP + H+ + 1,2-ditetradec-7-enoyl-sn-glycerol 3-phosphate -> CDP-1,2-ditetradec-7-enoylglycerol + Diphosphate  (cytoplasm)
   Genes: G620_RS0101635

39. Phosphatidylglycerol synthase (n-C14:1) (PGSA141), EC 2.7.8.5
   CDP-1,2-ditetradec-7-enoylglycerol + Glycerol 3-phosphate -> CMP + H+ + Phosphatidylglycerophosphate (ditetradec-7-enoyl, n-C14:1)  (cytoplasm)
   Genes: G620_RS0102005

40. phosphatidylglycerol phosphate phosphatase (n-C14:1) (PGPP141), EC 3.1.3.27
   H2O + Phosphatidylglycerophosphate (ditetradec-7-enoyl, n-C14:1) -> Phosphatidylglycerol (ditetradec-7-enoyl, n-C14:1) + phosphate  (cytoplasm)
   Genes: G620_RS0108580

41. Phosphatidylserine syntase (n-C14:1) (PSSA141), EC 2.7.8.8
   CDP-1,2-ditetradec-7-enoylglycerol + L-serine -> CMP + H+ + phosphatidylserine (ditetradec-7-enoyl, n-C14:1)  (cytoplasm)
   Genes: G620_RS0106750

42. Phosphatidylserine decarboxylase (n-C14:1) (PSD141), EC 4.1.1.65
   H+ + phosphatidylserine (ditetradec-7-enoyl, n-C14:1) -> CO2 + phosphatidylethanolamine (ditetradec-7-enoyl, n-C14:1)  (cytoplasm)
   Genes: G620_RS0106755

43. glycerol-3-phosphate acyltransferase (C16:0) (G3PAT160), EC 2.3.1.15
   Glycerol 3-phosphate + Palmitoyl-ACP (n-C16:0ACP) -> 1-hexadecanoyl-sn-glycerol 3-phosphate + acyl carrier protein  (cytoplasm)
   Genes: G620_RS0102970 and G620_RS0102855

44. palmitoyl-1-acylglycerol-3-phosphate O-acyltransferase (ACOAAGPAT160), EC 2.3.1.51
   1-hexadecanoyl-sn-glycerol 3-phosphate + Palmitoyl-CoA (n-C16:0CoA) -> CoA + 1,2-dihexadecanoyl-sn-glycerol 3-phosphate  (cytoplasm)
   Genes: G620_RS0103765 or G620_RS0107550

45. CDP-diacylglycerol synthetase (n-C16:0) (DASYN160), EC 2.7.7.41
   CTP + H+ + 1,2-dihexadecanoyl-sn-glycerol 3-phosphate -> CDP-1,2-dihexadecanoylglycerol + Diphosphate  (cytoplasm)
   Genes: G620_RS0101635

46. Phosphatidylglycerol synthase (n-C16:0) (PGSA160), EC 2.7.8.5
   CDP-1,2-dihexadecanoylglycerol + Glycerol 3-phosphate -> CMP + H+ + Phosphatidylglycerophosphate (dihexadecanoyl, n-C16:0)  (cytoplasm)
   Genes: G620_RS0102005

47. phosphatidylglycerol phosphate phosphatase (n-C16:0) (PGPP160), EC 3.1.3.27
   H2O + Phosphatidylglycerophosphate (dihexadecanoyl, n-C16:0) -> Phosphatidylglycerol (dihexadecanoyl, n-C16:0) + phosphate  (cytoplasm)
   Genes: G620_RS0108580

48. Phosphatidylserine syntase (n-C16:0) (PSSA160), EC 2.7.8.8
   CDP-1,2-dihexadecanoylglycerol + L-serine -> CMP + H+ + phosphatidylserine (dihexadecanoyl, n-C16:0)  (cytoplasm)
   Genes: G620_RS0106750

49. Phosphatidylserine decarboxylase (n-C16:0) (PSD160), EC 4.1.1.65
   H+ + phosphatidylserine (dihexadecanoyl, n-C16:0) -> CO2 + phosphatidylethanolamine (dihexadecanoyl, n-C16:0)  (cytoplasm)
   Genes: G620_RS0106755

50. 1-hexadecanoyl-sn-glycerol 3-phosphate O-acyltransferase (n-C16:0) (AGPAT160), EC 2.3.1.51
   1-hexadecanoyl-sn-glycerol 3-phosphate + Palmitoyl-ACP (n-C16:0ACP) -> acyl carrier protein + 1,2-dihexadecanoyl-sn-glycerol 3-phosphate  (cytoplasm)
   Genes: G620_RS0107550 or G620_RS0103765

51. glycerol-3-phosphate acyltransferase (C16:1) (G3PAT161), EC 2.3.1.15
   Glycerol 3-phosphate + cis-hexadec-9-enoyl-[acyl-carrier protein] (n-C16:1) -> 1-hexadec-9-enoyl-sn-glycerol 3-phosphate + acyl carrier protein  (cytoplasm)
   Genes: G620_RS0102970 and G620_RS0102855

52. 1-hexadec-7-enoyl-sn-glycerol 3-phosphate O-acyltransferase (n-C16:1) (AGPAT161), EC 2.3.1.51
   1-hexadec-9-enoyl-sn-glycerol 3-phosphate + cis-hexadec-9-enoyl-[acyl-carrier protein] (n-C16:1) -> acyl carrier protein + 1,2-dihexadec-9-enoyl-sn-glycerol 3-phosphate  (cytoplasm)
   Genes: G620_RS0107550 or G620_RS0103765

53. CDP-diacylglycerol synthetase (n-C16:1) (DASYN161), EC 2.7.7.41
   CTP + H+ + 1,2-dihexadec-9-enoyl-sn-glycerol 3-phosphate -> CDP-1,2-dihexadec-9-enoylglycerol + Diphosphate  (cytoplasm)
   Genes: G620_RS0101635

54. Phosphatidylglycerol synthase (n-C16:1) (PGSA161), EC 2.7.8.5
   CDP-1,2-dihexadec-9-enoylglycerol + Glycerol 3-phosphate -> CMP + H+ + Phosphatidylglycerophosphate (dihexadec-9-enoyl, n-C16:1)  (cytoplasm)
   Genes: G620_RS0102005

55. phosphatidylglycerol phosphate phosphatase (n-C16:1) (PGPP161), EC 3.1.3.27
   H2O + Phosphatidylglycerophosphate (dihexadec-9-enoyl, n-C16:1) -> Phosphatidylglycerol (dihexadec-9-enoyl, n-C16:1) + phosphate  (cytoplasm)
   Genes: G620_RS0108580

56. Phosphatidylserine syntase (n-C16:1) (PSSA161), EC 2.7.8.8
   CDP-1,2-dihexadec-9-enoylglycerol + L-serine -> CMP + H+ + phosphatidylserine (dihexadec-9-enoyl, n-C16:1)  (cytoplasm)
   Genes: G620_RS0106750

57. Phosphatidylserine decarboxylase (n-C16:1) (PSD161), EC 4.1.1.65
   H+ + phosphatidylserine (dihexadec-9-enoyl, n-C16:1) -> CO2 + phosphatidylethanolamine (dihexadec-9enoyl, n-C16:1)  (cytoplasm)
   Genes: G620_RS0106755

58. glycerol-3-phosphate acyltransferase (C18:0) (G3PAT180), EC 2.3.1.15
   Glycerol 3-phosphate + Octadecanoyl-ACP (n-C18:0ACP) -> 1-octadecanoyl-sn-glycerol 3-phosphate + acyl carrier protein  (cytoplasm)
   Genes: G620_RS0102970 and G620_RS0102855

59. stearoyl-1-acylglycerol-3-phosphate O-acyltransferase (ACOAAGPAT180), EC 2.3.1.51
   1-octadecanoyl-sn-glycerol 3-phosphate + Stearoyl-CoA (n-C18:0CoA) -> CoA + 1,2-dioctadecanoyl-sn-glycerol 3-phosphate  (cytoplasm)
   Genes: G620_RS0103765 or G620_RS0107550

60. CDP-diacylglycerol synthetase (n-C18:0) (DASYN180), EC 2.7.7.41
   CTP + H+ + 1,2-dioctadecanoyl-sn-glycerol 3-phosphate -> CDP-1,2-dioctadecanoylglycerol + Diphosphate  (cytoplasm)
   Genes: G620_RS0101635

61. Phosphatidylglycerol synthase (n-C18:0) (PGSA180), EC 2.7.8.5
   CDP-1,2-dioctadecanoylglycerol + Glycerol 3-phosphate -> CMP + H+ + Phosphatidylglycerophosphate (dioctadecanoyl, n-C18:0)  (cytoplasm)
   Genes: G620_RS0102005

62. phosphatidylglycerol phosphate phosphatase (n-C18:0) (PGPP180), EC 3.1.3.27
   H2O + Phosphatidylglycerophosphate (dioctadecanoyl, n-C18:0) -> Phosphatidylglycerol (dioctadecanoyl, n-C18:0) + phosphate  (cytoplasm)
   Genes: G620_RS0108580

63. Phosphatidylserine syntase (n-C18:0) (PSSA180), EC 2.7.8.8
   CDP-1,2-dioctadecanoylglycerol + L-serine -> CMP + H+ + phosphatidylserine (dioctadecanoyl, n-C18:0)  (cytoplasm)
   Genes: G620_RS0106750

64. Phosphatidylserine decarboxylase (n-C18:0) (PSD180), EC 4.1.1.65
   H+ + phosphatidylserine (dioctadecanoyl, n-C18:0) -> CO2 + phosphatidylethanolamine (dioctadecanoyl, n-C18:0)  (cytoplasm)
   Genes: G620_RS0106755

65. 1-octadecanoyl-sn-glycerol 3-phosphate O-acyltransferase (n-C18:0) (AGPAT180), EC 2.3.1.51
   1-octadecanoyl-sn-glycerol 3-phosphate + Octadecanoyl-ACP (n-C18:0ACP) -> acyl carrier protein + 1,2-dioctadecanoyl-sn-glycerol 3-phosphate  (cytoplasm)
   Genes: G620_RS0103765 or G620_RS0107550

66. glycerol-3-phosphate acyltransferase (C18:1) (G3PAT181), EC 2.3.1.15
   Glycerol 3-phosphate + cis-octadec-11-enoyl-[acyl-carrier protein] (n-C18:1) -> 1-octadec-11-enoyl-sn-glycerol 3-phosphate + acyl carrier protein  (cytoplasm)
   Genes: G620_RS0102970 and G620_RS0102855

67. 1-octadec-7-enoyl-sn-glycerol 3-phosphate O-acyltransferase (n-C18:1) (AGPAT181), EC 2.3.1.51
   1-octadec-11-enoyl-sn-glycerol 3-phosphate + cis-octadec-11-enoyl-[acyl-carrier protein] (n-C18:1) -> acyl carrier protein + 1,2-dioctadec-11-enoyl-sn-glycerol 3-phosphate  (cytoplasm)
   Genes: G620_RS0103765 or G620_RS0107550

68. CDP-diacylglycerol synthetase (n-C18:1) (DASYN181), EC 2.7.7.41
   CTP + H+ + 1,2-dioctadec-11-enoyl-sn-glycerol 3-phosphate -> CDP-1,2-dioctadec-11-enoylglycerol + Diphosphate  (cytoplasm)
   Genes: G620_RS0101635

69. Phosphatidylglycerol synthase (n-C18:1) (PGSA181), EC 2.7.8.5
   CDP-1,2-dioctadec-11-enoylglycerol + Glycerol 3-phosphate -> CMP + H+ + Phosphatidylglycerophosphate (dioctadec-11-enoyl, n-C18:1)  (cytoplasm)
   Genes: G620_RS0102005

70. phosphatidylglycerol phosphate phosphatase (n-C18:1) (PGPP181), EC 3.1.3.27
   H2O + Phosphatidylglycerophosphate (dioctadec-11-enoyl, n-C18:1) -> Phosphatidylglycerol (dioctadec-11-enoyl, n-C18:1) + phosphate  (cytoplasm)
   Genes: G620_RS0108580

71. Phosphatidylserine syntase (n-C18:1) (PSSA181), EC 2.7.8.8
   CDP-1,2-dioctadec-11-enoylglycerol + L-serine -> CMP + H+ + phosphatidylserine (dioctadec-11-enoyl, n-C18:1)  (cytoplasm)
   Genes: G620_RS0106750

72. Phosphatidylserine decarboxylase (n-C18:1) (PSD181), EC 4.1.1.65
   H+ + phosphatidylserine (dioctadec-11-enoyl, n-C18:1) -> CO2 + phosphatidylethanolamine (dioctadec-11-enoyl, n-C18:1)  (cytoplasm)
   Genes: G620_RS0106755

73. anteisopentadecanoyl-glycerol-3-phosphate O-acyltransferase (G3PATAI15), EC 2.3.1.15
   fa4coa,Anteiso-C15:0 CoA Anteisopentadecanoyl-CoA + Glycerol 3-phosphate + H+ -> 1-anteisopentadecanoyl-sn-glycerol 3-phosphate (12-methyl-tetradecanoyl, anteiso-C15) + CoA  (cytoplasm)
   Genes: G620_RS0102970 and G620_RS0102855

74. anteisopentadecanoyl-1-acylglycerol-3-phosphate O-acyltransferase (ACOAAGPATAI15), EC 2.3.1.51
   1-anteisopentadecanoyl-sn-glycerol 3-phosphate (12-methyl-tetradecanoyl, anteiso-C15) + fa4coa,Anteiso-C15:0 CoA Anteisopentadecanoyl-CoA -> CoA + H+ + 1,2-dianteisopentadecanoyl-sn-glycerol 3-phosphate (12-methyl-tetradecanoyl, anteiso-C15)  (cytoplasm)
   Genes: G620_RS0103765 or G620_RS0107550

75. anteisopentadecanoyl-phosphatidate cytidylyltransferase (DASYNAI15), EC 2.7.7.41
   CTP + H+ + 1,2-dianteisopentadecanoyl-sn-glycerol 3-phosphate (12-methyl-tetradecanoyl, anteiso-C15) -> CDP-1,2-dianteisopentadecanoylglycerol (12-methyl-tetradecanoyl, anteiso-C15) + Diphosphate  (cytoplasm)
   Genes: G620_RS0101635

76. anteisopentadecanoyl-CDPdiacylglycerolsn-glycerol-3-phosphate 3-phosphatidyltransferase (PGSAAI15), EC 2.7.8.5
   CDP-1,2-dianteisopentadecanoylglycerol (12-methyl-tetradecanoyl, anteiso-C15) + Glycerol 3-phosphate -> CMP + H+ + Phosphatidylglycerophosphate (12-methyl-tetradecanoyl, anteiso-C15)  (cytoplasm)
   Genes: G620_RS0102005

77. anteisopentadecanoyl-Phosphatidylglycerophosphate phosphohydrolase (PGPPAI15), EC 3.1.3.27
   H2O + Phosphatidylglycerophosphate (12-methyl-tetradecanoyl, anteiso-C15) -> Phosphatidylglycerol (12-methyl-tetradecanoyl, anteiso-C15) + phosphate  (cytoplasm)
   Genes: G620_RS0108580

78. anteisopentadecanoyl-CDPdiacylglycerol-serine O-phosphatidyltransferase (PSSAAI15), EC 2.7.8.8
   CDP-1,2-dianteisopentadecanoylglycerol (12-methyl-tetradecanoyl, anteiso-C15) + L-serine -> CMP + H+ + Phosphatidylserine (12-methyl-tetradecanoyl, anteiso-C15)  (cytoplasm)
   Genes: G620_RS0106750

79. anteisopentadecanoyl-phosphatidylserine decarboxylase (PSDAI15), EC 4.1.1.65
   H+ + Phosphatidylserine (12-methyl-tetradecanoyl, anteiso-C15) -> CO2 + Phosphatidylethanolamine (12-methyl-tetradecanoyl, anteiso-C15)  (cytoplasm)
   Genes: G620_RS0106755

80. anteisoheptadecanoyl-glycerol-3-phosphate O-acyltransferase (G3PATAI17), EC 2.3.1.15
   fa12coa,Anteiso-C17:0 CoA Anteisoheptadecanoyl-CoA + Glycerol 3-phosphate -> 1-anteisoheptadecanoyl-sn-glycerol 3-phosphate (14-methyl-hexadecanoyl, anteiso-C17) + CoA  (cytoplasm)
   Genes: G620_RS0102970 and G620_RS0102855

81. anteisoheptadecanoyl-1-acylglycerol-3-phosphate O-acyltransferase (ACOAAGPATAI17), EC 2.3.1.51
   1-anteisoheptadecanoyl-sn-glycerol 3-phosphate (14-methyl-hexadecanoyl, anteiso-C17) + fa12coa,Anteiso-C17:0 CoA Anteisoheptadecanoyl-CoA -> CoA + 1,2-dianteisoheptadecanoyl-sn-glycerol 3-phosphate (14-methyl-hexadecanoyl, anteiso-C17)  (cytoplasm)
   Genes: G620_RS0103765 or G620_RS0107550

82. anteisoheptadecanoyl-phosphatidate cytidylyltransferase (DASYNAI17), EC 2.7.7.41
   CTP + H+ + 1,2-dianteisoheptadecanoyl-sn-glycerol 3-phosphate (14-methyl-hexadecanoyl, anteiso-C17) -> CDP-1,2-dianteisoheptadecanoylglycerol (14-methyl-hexadecanoyl, anteiso-C17) + Diphosphate  (cytoplasm)
   Genes: G620_RS0101635

83. anteisoheptadecanoyl-CDPdiacylglycerolsn-glycerol-3-phosphate 3-phosphatidyltransferase (PGSAAI17), EC 2.7.8.5
   CDP-1,2-dianteisoheptadecanoylglycerol (14-methyl-hexadecanoyl, anteiso-C17) + Glycerol 3-phosphate -> CMP + H+ + Phosphatidylglycerophosphate (14-methyl-hexadecanoyl, anteiso-C17)  (cytoplasm)
   Genes: G620_RS0102005

84. anteisoheptadecanoyl-Phosphatidylglycerophosphate phosphohydrolase (PGPPAI17), EC 3.1.3.27
   H2O + Phosphatidylglycerophosphate (14-methyl-hexadecanoyl, anteiso-C17) -> Phosphatidylglycerol (14-methyl-hexadecanoyl, anteiso-C17) + phosphate  (cytoplasm)
   Genes: G620_RS0108580

85. anteisoheptadecanoyl-CDPdiacylglycerol-serine O-phosphatidyltransferase (PSSAAI17), EC 2.7.8.8
   CDP-1,2-dianteisoheptadecanoylglycerol (14-methyl-hexadecanoyl, anteiso-C17) + L-serine -> CMP + H+ + Phosphatidylserine (14-methyl-hexadecanoyl, anteiso-C17)  (cytoplasm)
   Genes: G620_RS0106750

86. anteisoheptadecanoyl-phosphatidylserine decarboxylase (PSDAI17), EC 4.1.1.65
   H+ + Phosphatidylserine (14-methyl-hexadecanoyl, anteiso-C17) -> CO2 + Phosphatidylethanolamine (14-methyl-hexadecanoyl, anteiso-C17)  (cytoplasm)
   Genes: G620_RS0106755

87. anteisoheptadecanoyl-phosphatidic acid phosphatase (PAAI17P), EC 3.1.3.4
   H2O + 1,2-dianteisoheptadecanoyl-sn-glycerol 3-phosphate (14-methyl-hexadecanoyl, anteiso-C17) -> 1,2-Dianteisoheptadecanoyl-sn-glycerol + phosphate  (cytoplasm)

88. anteisoheptadecanoyl-UDP-glucosyltransferase (monoglucosyl) (AIHDUDPMG)
   1,2-Dianteisoheptadecanoyl-sn-glycerol + UDPglucose <-> H+ + Monoglucosyl-1,2 dianteisoheptadecanoylglycerol + UDP  (cytoplasm)

89. anteisoheptadecanoyl-UDP-glucosyltransferase (diglucosyl) (AIHDUPDG)
   Monoglucosyl-1,2 dianteisoheptadecanoylglycerol + UDPglucose <-> Diglucosyl-1,2 dianteisoheptadecanoylglycerol + H+ + UDP  (cytoplasm)

90. isotetradecanoyl-glycerol-3-phosphate O-acyltransferase (G3PATI14), EC 2.3.1.15
   Glycerol 3-phosphate + H+ + fa1coa,Iso-C14:0 CoA Isotetradecanoyl-CoA -> 1-isotetradecanoyl-sn-glycerol 3-phosphate (12-methyl-tridecanoyl, iso-C14) + CoA  (cytoplasm)
   Genes: G620_RS0102970 and G620_RS0102855

91. isotetradecanoyl-1-acylglycerol-3-phosphate O-acyltransferase (ACOAAGPATI14), EC 2.3.1.51
   1-isotetradecanoyl-sn-glycerol 3-phosphate (12-methyl-tridecanoyl, iso-C14) + fa1coa,Iso-C14:0 CoA Isotetradecanoyl-CoA -> CoA + H+ + 1,2-diisotetradecanoyl-sn-glycerol 3-phosphate (12-methyl-tridecanoyl, iso-C14)  (cytoplasm)
   Genes: G620_RS0107550 or G620_RS0103765

92. isotetradecanoyl-phosphatidate cytidylyltransferase (DASYNI14), EC 2.7.7.41
   CTP + H+ + 1,2-diisotetradecanoyl-sn-glycerol 3-phosphate (12-methyl-tridecanoyl, iso-C14) -> CDP-1,2-diisotetradecanoylglycerol (12-methyl-tridecanoyl, iso-C14) + Diphosphate  (cytoplasm)
   Genes: G620_RS0101635

93. isotetradecanoyl-CDPdiacylglycerolsn-glycerol-3-phosphate 3-phosphatidyltransferase (PGSAI14), EC 2.7.8.5
   CDP-1,2-diisotetradecanoylglycerol (12-methyl-tridecanoyl, iso-C14) + Glycerol 3-phosphate -> CMP + H+ + Phosphatidylglycerophosphate (12-methyltridecanoyl, iso-C14)  (cytoplasm)
   Genes: G620_RS0102005

94. isotetradecanoyl-Phosphatidylglycerophosphate phosphohydrolase (PGPPI14), EC 3.1.3.27
   H2O + Phosphatidylglycerophosphate (12-methyltridecanoyl, iso-C14) -> Phosphatidylglycerol (12-methyltridecanoyl, iso-C14) + phosphate  (cytoplasm)
   Genes: G620_RS0108580

95. isotetradecanoyl-CDPdiacylglycerol-serine O-phosphatidyltransferase (PSSAI14), EC 2.7.8.8
   CDP-1,2-diisotetradecanoylglycerol (12-methyl-tridecanoyl, iso-C14) + L-serine -> CMP + H+ + Phosphatidylserine (12-methyl-tridecanoyl, iso-C14)  (cytoplasm)
   Genes: G620_RS0106750

96. isotetradecanoyl-phosphatidylserine decarboxylase (PSDI14), EC 4.1.1.65
   H+ + Phosphatidylserine (12-methyl-tridecanoyl, iso-C14) -> CO2 + Phosphatidylethanolamine (12-methyl-tridecanoyl, iso-C14)  (cytoplasm)
   Genes: G620_RS0106755

97. isopentadecanoyl-glycerol-3-phosphate O-acyltransferase (G3PATI15), EC 2.3.1.15
   Glycerol 3-phosphate + H+ + fa3coa,Iso-C15:0 CoA Isopentadecanoyl-CoA -> 1-isopentadecanoyl-sn-glycerol 3-phosphate (13-methyl-tetradecanoyl, iso-C15) + CoA  (cytoplasm)
   Genes: G620_RS0102970 and G620_RS0102855

98. isopentadecanoyl-1-acylglycerol-3-phosphate O-acyltransferase (ACOAAGPATI15), EC 2.3.1.51
   1-isopentadecanoyl-sn-glycerol 3-phosphate (13-methyl-tetradecanoyl, iso-C15) + fa3coa,Iso-C15:0 CoA Isopentadecanoyl-CoA -> CoA + H+ + 1,2-diisopentadecanoyl-sn-glycerol 3-phosphate (13-methyl-tetradecanoyl, iso-C15)  (cytoplasm)
   Genes: G620_RS0103765 or G620_RS0107550

99. isopentadecanoyl-phosphatidate cytidylyltransferase (DASYNI15), EC 2.7.7.41
   CTP + H+ + 1,2-diisopentadecanoyl-sn-glycerol 3-phosphate (13-methyl-tetradecanoyl, iso-C15) -> CDP-1,2-diisopentadecanoylglycerol (13-methyl-tetradecanoyl, iso-C15) + Diphosphate  (cytoplasm)
   Genes: G620_RS0101635

100. isopentadecanoyl-CDPdiacylglycerolsn-glycerol-3-phosphate 3-phosphatidyltransferase (PGSAI15), EC 2.7.8.5
   CDP-1,2-diisopentadecanoylglycerol (13-methyl-tetradecanoyl, iso-C15) + Glycerol 3-phosphate -> CMP + H+ + Phosphatidylglycerophosphate (13-methyltetradecanoyl, iso-C15)  (cytoplasm)
   Genes: G620_RS0102005

101. isopentadecanoyl-Phosphatidylglycerophosphate phosphohydrolase (PGPPI15), EC 3.1.3.27
   H2O + Phosphatidylglycerophosphate (13-methyltetradecanoyl, iso-C15) -> Phosphatidylglycerol (13-methyltetradecanoyl, iso-C15) + phosphate  (cytoplasm)
   Genes: G620_RS0108580

102. isopentadecanoyl-CDPdiacylglycerol-serine O-phosphatidyltransferase (PSSAI15), EC 2.7.8.8
   CDP-1,2-diisopentadecanoylglycerol (13-methyl-tetradecanoyl, iso-C15) + L-serine -> CMP + H+ + Phosphatidylserine (13-methyl-tetradecanoyl, iso-C15)  (cytoplasm)
   Genes: G620_RS0106750

103. isopentadecanoyl-phosphatidylserine decarboxylase (PSDI15), EC 4.1.1.65
   H+ + Phosphatidylserine (13-methyl-tetradecanoyl, iso-C15) -> CO2 + Phosphatidylethanolamine (13-methyl-tetradecanoyl, iso-C15)  (cytoplasm)
   Genes: G620_RS0106755

104. isohexadecanoyl-glycerol-3-phosphate O-acyltransferase (G3PATI16), EC 2.3.1.15
   Glycerol 3-phosphate + H+ + fa6coa,Iso-C16:0 CoA Isohexadecanoyl-CoA -> 1-isohexadecanoyl-sn-glycerol 3-phosphate (14-methyl-pentadecanoyl, iso-C16) + CoA  (cytoplasm)
   Genes: G620_RS0102970 and G620_RS0102855

105. isohexadecanoyl-1-acylglycerol-3-phosphate O-acyltransferase (ACOAAGPATI16), EC 2.3.1.51
   1-isohexadecanoyl-sn-glycerol 3-phosphate (14-methyl-pentadecanoyl, iso-C16) + fa6coa,Iso-C16:0 CoA Isohexadecanoyl-CoA -> CoA + H+ + 1,2-diisohexadecanoyl-sn-glycerol 3-phosphate (14-methyl-pentadecanoyl, iso-C16)  (cytoplasm)
   Genes: G620_RS0103765 or G620_RS0107550

106. isohexadecanoyl-phosphatidate cytidylyltransferase (DASYNI16), EC 2.7.7.41
   CTP + H+ + 1,2-diisohexadecanoyl-sn-glycerol 3-phosphate (14-methyl-pentadecanoyl, iso-C16) -> CDP-1,2-diisohexadecanoylglycerol (14-methyl-pentadecanoyl, iso-C16) + Diphosphate  (cytoplasm)
   Genes: G620_RS0101635

107. isohexadecanoyl-CDPdiacylglycerolsn-glycerol-3-phosphate 3-phosphatidyltransferase (PGSAI16), EC 2.7.8.5
   CDP-1,2-diisohexadecanoylglycerol (14-methyl-pentadecanoyl, iso-C16) + Glycerol 3-phosphate -> CMP + H+ + Phosphatidylglycerophosphate (14-methylpentadecanoyl, iso-C16)  (cytoplasm)
   Genes: G620_RS0102005

108. isohexadecanoyl-Phosphatidylglycerophosphate phosphohydrolase (PGPPI16), EC 3.1.3.27
   H2O + Phosphatidylglycerophosphate (14-methylpentadecanoyl, iso-C16) -> Phosphatidylglycerol (14-methylpentadecanoyl, iso-C16) + phosphate  (cytoplasm)
   Genes: G620_RS0108580

109. isohexadecanoyl-CDPdiacylglycerol-serine O-phosphatidyltransferase (PSSAI16), EC 2.7.8.8
   CDP-1,2-diisohexadecanoylglycerol (14-methyl-pentadecanoyl, iso-C16) + L-serine -> CMP + H+ + Phosphatidylserine (14-methyl-pentadecanoyl, iso-C16)  (cytoplasm)
   Genes: G620_RS0106750

110. isohexadecanoyl-phosphatidylserine decarboxylase (PSDI16), EC 4.1.1.65
   H+ + Phosphatidylserine (14-methyl-pentadecanoyl, iso-C16) -> CO2 + Phosphatidylethanolamine (14-methyl-pentadecanoyl, iso-C16)  (cytoplasm)
   Genes: G620_RS0106755

111. isoheptadecanoyl-glycerol-3-phosphate O-acyltransferase (G3PATI17), EC 2.3.1.15
   Glycerol 3-phosphate + fa11coa, Iso-C17:0 CoA Isoheptadecanoyl-CoA -> 1-isoheptadecanoyl-sn-glycerol 3-phosphate (15-methyl-hexadecanoyl, iso-C17) + CoA  (cytoplasm)
   Genes: G620_RS0102855 and G620_RS0102970

112. isoheptadecanoyl-1-acylglycerol-3-phosphate O-acyltransferase (ACOAAGPATI17), EC 2.3.1.51
   1-isoheptadecanoyl-sn-glycerol 3-phosphate (15-methyl-hexadecanoyl, iso-C17) + fa11coa, Iso-C17:0 CoA Isoheptadecanoyl-CoA -> CoA + 1,2-diisoheptadecanoyl-sn-glycerol 3-phosphate (15-methyl-hexadecanoyl, iso-C17)  (cytoplasm)
   Genes: G620_RS0103765 or G620_RS0107550

113. isoheptadecanoyl-phosphatidate cytidylyltransferase (DASYNI17), EC 2.7.7.41
   CTP + H+ + 1,2-diisoheptadecanoyl-sn-glycerol 3-phosphate (15-methyl-hexadecanoyl, iso-C17) -> CDP-1,2-diisoheptadecanoylglycerol (15-methyl-hexadecanoyl, iso-C17) + Diphosphate  (cytoplasm)
   Genes: G620_RS0101635

114. isoheptadecanoyl-CDPdiacylglycerolsn-glycerol-3-phosphate 3-phosphatidyltransferase (PGSAI17), EC 2.7.8.5
   CDP-1,2-diisoheptadecanoylglycerol (15-methyl-hexadecanoyl, iso-C17) + Glycerol 3-phosphate -> CMP + H+ + Phosphatidylglycerophosphate (15-methyl-hexadecanoyl, iso-C17)  (cytoplasm)
   Genes: G620_RS0102005

115. isoheptadecanoyl-Phosphatidylglycerophosphate phosphohydrolase (PGPPI17), EC 3.1.3.27
   H2O + Phosphatidylglycerophosphate (15-methyl-hexadecanoyl, iso-C17) -> Phosphatidylglycerol (15-methyl-hexadecanoyl, iso-C17) + phosphate  (cytoplasm)
   Genes: G620_RS0108580

116. isoheptadecanoyl-CDPdiacylglycerol-serine O-phosphatidyltransferase (PSSAI17), EC 2.7.8.8
   CDP-1,2-diisoheptadecanoylglycerol (15-methyl-hexadecanoyl, iso-C17) + L-serine -> CMP + H+ + Phosphatidylserine (15-methyl-hexadecanoyl, iso-C17)  (cytoplasm)
   Genes: G620_RS0106750

117. isoheptadecanoyl-phosphatidylserine decarboxylase (PSDI17), EC 4.1.1.65
   H+ + Phosphatidylserine (15-methyl-hexadecanoyl, iso-C17) -> CO2 + Phosphatidylethanolamine (15-methyl-hexadecanoyl, iso-C17)  (cytoplasm)
   Genes: G620_RS0106755

118. isoheptadecanoyl-phosphatidic acid phosphatase (PAI17P), EC 3.1.3.4
   H2O + 1,2-diisoheptadecanoyl-sn-glycerol 3-phosphate (15-methyl-hexadecanoyl, iso-C17) -> 1,2-Diisoheptadecanoyl-sn-glycerol + phosphate  (cytoplasm)

119. glycerol-3-phosphate cytidylyltransferase (G3PCT), EC 2.7.7.39
   CTP + Glycerol 3-phosphate + H+ -> CDPglycerol + Diphosphate  (cytoplasm)

120. Glycerol-3-Phosphate Dehydrogenase (NAD) (G3PD1), EC 1.1.1.94
   Glycerol 3-phosphate + NAD+ <-> Dihydroxyacetone phosphate + H+ + NADH  (cytoplasm)
   Genes: G620_RS0102975

121. glycerol-3-phosphate dehydrogenase (NADP) (G3PD2), EC 1.1.1.94
   Glycerol 3-phosphate + NADP+ -> Dihydroxyacetone phosphate + H+ + NADPH  (cytoplasm)
   Genes: G620_RS0102975

122. Phosphatidylserine syntase (n-C14:0) (PSSA140), EC 2.7.8.8
   CDP-1,2-ditetradecanoylglycerol + L-serine -> CMP + H+ + phosphatidylserine (ditetradecanoyl, n-C14:0)  (cytoplasm)
   Genes: G620_RS0106750

123. Phosphatidylserine decarboxylase (n-C14:0) (PSD140), EC 4.1.1.65
   H+ + phosphatidylserine (ditetradecanoyl, n-C14:0) -> CO2 + phosphatidylethanolamine (ditetradecanoyl, n-C14:0)  (cytoplasm)
   Genes: G620_RS0106755

124. diacylglycerol kinase (n-C18:0) (DAGK180), EC 2.7.1.107
   1,2-Diacyl-sn-glycerol (dioctadecanoyl, n-C18:0) + ATP -> ADP + H+ + 1,2-dioctadecanoyl-sn-glycerol 3-phosphate  (cytoplasm)